One subsystem of Path2Models BMID000000140228, a genome-scale metabolic model of Francisella tularensis subsp. holarctica (strain LVS): 3 reactions and 3 genes.
The model assigns no subsystems; reactions are grouped by the KEGG pathway of their KEGG reaction, so a group may be only a fragment of its pathway. Arrows are two-way because the pipeline did not curate directions.

1. D-Ribulose-5-phosphate 3-epimerase, EC 5.1.3.1
   D-xylulose 5-phosphate(2-) ⇌ D-ribulose 5-phosphate(2-)  (intracellular)
   Genes: FTL_1432

2. UTP:alpha-D-glucose-1-phosphate uridylyltransferase, EC 2.7.7.9
   H(+) + diphosphate(3-) + UDP-D-glucose(2-) ⇌ H(+) + UTP (3-) + alpha-D-glucose 1-phosphate(2-)  (intracellular)
   Genes: FTL_1357

3. 2,5-dioxopentanoate:NADP+ 5-oxidoreductase, EC 1.2.1.-, 1.2.1.26, 1.2.1.3
   H2O + NADP(+) + 2,5-dioxopentanoate ⇌ 2 H(+) + 2-oxoglutarate + NADPH  (intracellular)
   Genes: FTL_1009

Subsystem: Pentose and glucuronate interconversions